One subsystem of AGORA2 Bdellovibrio bacteriovorus W, a genome-scale metabolic model of Bdellovibrio bacteriovorus W, version 2.01: 5 reactions and 2 genes.

1. b-galactosidase, EC 3.2.1.23
   H2O + Lactose → D-Galactose + D-glucose  (cytosol)

2. Galactokinase, EC 2.7.1.6
   ATP + D-Galactose → ADP + D-galactopyranose 1-phosphate + H+  (cytosol)

3. UDPglucose-Hexose-1-Phosphate Uridylyltransferase, EC 2.7.7.12
   D-galactopyranose 1-phosphate + UDPglucose ⇌ D-Glucose 1-phosphate + UDP-D-galactose(2-)  (cytosol)

4. UTP-Glucose-1-Phosphate Uridylyltransferase, EC 2.7.7.9
   D-Glucose 1-phosphate + H+ + UTP ⇌ Diphosphate + UDPglucose  (cytosol)
   Genes: BDW_RS13535

5. UDPglucose 4-Epimerase, EC 5.1.3.2
   UDPglucose ⇌ UDP-D-galactose(2-)  (cytosol)
   Genes: BDW_RS05980

Subsystem: Galactose metabolism